Fatty acid oxidation in Lactobacillus rhamnosus Lc 705
Subsystem of AGORA2 Lactobacillus rhamnosus Lc 705, a genome-scale metabolic model of Lactobacillus rhamnosus Lc 705, version 2.01. It holds 11 reactions and 9 genes.
Reactions are grouped by the subsystem they have in other AGORA2 strains.

1. acetyl-CoA C-acyltransferase (butanoyl-CoA) (r) (ACACT2r), EC 2.3.1.16
   Acetyl-CoA + Butanoyl-CoA ⇌ 3-Oxohexanoyl-CoA + CoA  (cytoplasm)
   Genes: EL173_RS09370 [WP_005689883.1] or LC705_RS08725 or LC705_RS08725
   MetaNetX MNXR343

2. acetyl-CoA C-acyltransferase (hexanoyl-CoA) (r) (ACACT3r), EC 2.3.1.16
   Acetyl-CoA + Hexanoyl-CoA (n-C6:0CoA) ⇌ 3-Oxooctanoyl-CoA + CoA  (cytoplasm)
   Genes: EL173_RS09370 [WP_005689883.1] or LC705_RS08725
   MetaNetX MNXR344

3. acetyl-CoA C-acyltransferase (octanoyl-CoA) (r) (ACACT4r), EC 2.3.1.16
   Acetyl-CoA + Octanoyl-CoA (n-C8:0CoA) ⇌ 3-Oxodecanoyl-CoA + CoA  (cytoplasm)
   Genes: LC705_RS08725 or EL173_RS09370 [WP_005689883.1]
   MetaNetX MNXR345

4. acetyl-CoA C-acyltransferase (decanoyl-CoA) (r) (ACACT5r), EC 2.3.1.16
   Acetyl-CoA + Decanoyl-CoA (n-C10:0CoA) ⇌ 3-Oxododecanoyl-CoA + CoA  (cytoplasm)
   Genes: EL173_RS09370 [WP_005689883.1] or LC705_RS08725
   MetaNetX MNXR346

5. acetyl-CoA C-acyltransferase (dodecanoyl-CoA) (r) (ACACT6r), EC 2.3.1.16
   Acetyl-CoA + Dodecanoyl-CoA (n-C12:0CoA) ⇌ 3-Oxotetradecanoyl-CoA + CoA  (cytoplasm)
   Genes: LC705_RS08725 or EL173_RS09370 [WP_005689883.1]
   MetaNetX MNXR347

6. acetyl-CoA C-acyltransferase (tetradecanoyl-CoA) (r) (ACACT7r), EC 2.3.1.16
   Acetyl-CoA + Tetradecanoyl-CoA (n-C14:0CoA) ⇌ 3-oxopalmitoyl-CoA(4-) + CoA  (cytoplasm)
   Genes: EL173_RS09370 [WP_005689883.1] or LC705_RS08725
   MetaNetX MNXR348

7. O-Acylcarnitine acylhydrolase (ACAH)
   H2O + O-Acylcarnitine ⇌ R total + L-Carnitine + H+  (cytoplasm)
   Genes: LC705_RS04475

8. Acetyl Coenzyme A Carboxylase (ACCOAC), EC 6.4.1.2
   Acetyl-CoA + ATP + Bicarbonate → ADP + H+ + Malonyl-CoA + phosphate  (cytoplasm)
   Genes: LC705_RS09115
   Rhea 11311; KEGG R00742; MetaNetX MNXR95219

9. Malonyl Coenzyme A-Acp Transacylase (MCOATA), EC 2.3.1.85
   acyl carrier protein + Malonyl-CoA ⇌ CoA + Malonyl-[acyl-carrier protein]  (cytoplasm)
   Genes: LC705_RS10055
   MetaNetX MNXR35619

10. Acetyl Coenzyme A Acp Transacylase (ACOATA), EC 2.3.1.38
   acyl carrier protein + Acetyl-CoA ⇌ Acetyl-ACP + CoA  (cytoplasm)
   Genes: LC705_RS10045 and LC705_RS10070
   MetaNetX MNXR35617

11. Palmitoyl-CoA:retinol O-acyltransferase (PCOAAT)
   O2 + Palmitoyl-CoA (n-C16:0CoA) + All-trans-Retinol → Retinyl Palmitate + CoA + H2O  (cytoplasm)
   Genes: LC705_RS04895 or pta [WP_005688739.1]